One subsystem of AGORA2 Lactobacillus gasseri SJ 9E US, a genome-scale metabolic model of Lactobacillus gasseri SJ 9E US, version 2.01: 9 reactions and 5 genes.
Reactions are grouped by the subsystem they have in other AGORA2 strains.

- Digalacturonate + H2O ⇌ 2 D-Galacturonate in the cytoplasm. Digalacturonate hydrolase, encoded by HMPREF0516_RS05850.
- 2 H2O + Kestose (2 fru, 1 glc inulin-type fructo-oligosaccharide) → 2 D-Fructose + D-glucose in the extracellular. Beta-2-1 fructan degradation, extracellular (EC 3.2.1.65), no gene assigned.
- 4 H2O + Kestopentaose (4 fru, 1 glc inulin-type fructo-oligosaccharide) → 4 D-Fructose + D-glucose in the extracellular. Beta-2-1 fructan degradation, extracellular (EC 3.2.1.65), no gene assigned.
- 3 H2O + Kestotetraose (3 fru, 1 glc inulin-type fructo-oligosaccharide) → 3 D-Fructose + D-glucose in the extracellular. Beta-2-1 fructan degradation, extracellular (EC 3.2.1.65), no gene assigned.
- H2O + Stachyose ⇌ D-Galactose + Raffinose in the cytoplasm. a-galactosidase (stachyose) (EC 3.2.1.22), encoded by WP_003647855.1 or HMPREF0516_RS05680. MetaNetX MNXR35877.
- H2O + Raffinose → D-Galactose + Sucrose in the cytoplasm. Raffinose galactohydrolase (EC 3.2.1.22), encoded by HMPREF0516_RS05680 or WP_003647855.1. MetaNetX MNXR32322.
- H2O + Sucrose → D-Fructose + D-glucose in the cytoplasm. sucrose hydrolyzing enzyme (EC 3.2.1.26), encoded by HMPREF0516_RS05890. MetaNetX MNXR93687.
- H2O + Raffinose → D-Fructose + Melibiose in the cytoplasm. raffinose hydrolyzing enzyme (EC 3.2.1.26), encoded by HMPREF0516_RS07485. MetaNetX MNXR84097.
- H2O + Melibiose → D-Galactose + D-glucose in the cytoplasm. a-galactosidase (melibiose) (EC 3.2.1.22), encoded by WP_003647855.1 or HMPREF0516_RS05680. MetaNetX MNXR93706.

Genes: HMPREF0516_RS05850, WP_003647855.1, HMPREF0516_RS05680, HMPREF0516_RS07485, HMPREF0516_RS05890

Subsystem: Plant polysaccharide degradation